Anaplerotic Reactions in an organism or community that the file does not name
Subsystem of eciCHO3595_unblocked (LewisLabUCSD/iCHO3K), a genome-scale metabolic model of an organism or community that the file does not name. It holds 3 reactions and 4 genes.
The model file names no subsystems; reactions are grouped by the subsystem or pathway that their identifiers have in BiGG, VMH, KEGG or MetaCyc, so a group may be only a fragment of its pathway.

reaction | equation | compartment | EC | gene rule | PMID
PPA: inorganic diphosphatase | diphosphate + h2o -> H+ + 2 phosphate | cytosol | 3.6.1.1 | G_100769185 or G_100771604 or G_100766866 | -
PPA2: inorganic triphosphatase | h2o + inorganic triphosphate -> H+ + diphosphate + phosphate | cytosol | 3.6.1.25 | - | -
ME2: malic enzyme (NADP) | NADP+ + (s)-malate(2-) -> co2 + NADPH + pyruvate | cytosol | 1.1.1.40 | G_100767908 | -